iSynCJ816-glu (hongzhonglu/AlphaGEM): Galactolipids metabolism
Organism: an organism or community that the file does not name
23 reactions and 2 genes.
The model file names no subsystems; reactions are grouped by the subsystem or pathway that their identifiers have in BiGG, VMH, KEGG or MetaCyc, so a group may be only a fragment of its pathway.

- H2O + 1,2-dioctadec-6-9-12-15-tetraenoyl-sn-glycerol 3-phosphate → 1,2-Diacyl-sn-glycerol (dioctadec-6-9-12-15-tetraenoyl, n-C18 4) + Phosphate in the cytosol. Phosphatidate phosphatase (n-C18 4), encoded by SGL_RS14980.
- 1,2-Diacyl-sn-glycerol (dioctadec-6-9-12-15-tetraenoyl, n-C18 4) + UDPgalactose → H+ + 1,2-Diacyl-3-beta-D-galactosyl-sn-glycerol (n-C18 4) + UDP C9H11N2O12P2 in the cytosol. UDPgalactose 1,2-diacylglycerol 3-beta-D-galactosyltransferase (n-C18 4), encoded by SGL_RS09310.
- 1,2-Diacyl-3-beta-D-galactosyl-sn-glycerol (n-C18 4) + UDPgalactose → Digalactosyl-diacylglycerol(n-C18 4) + UDP C9H11N2O12P2 in the cytosol. Digalactosyldiacylglycerol synthase (n-C18 4), encoded by SGL_RS09310.
- H2O + 1,2-dioctadec-9-enoyl-sn-glycerol 3-phosphate → 1,2-Diacyl-sn-glycerol (dioctadec-9-enoyl, n-C18 1) + Phosphate in the cytosol. Phosphatidate phosphatase (n-C18 1), encoded by SGL_RS14980.
- 1,2-Diacyl-sn-glycerol (dioctadec-9-enoyl, n-C18 1) + UDPgalactose → H+ + 1,2-Diacyl-3-beta-D-galactosyl-sn-glycerol (n-C18 1) + UDP C9H11N2O12P2 in the cytosol. UDPgalactose 1,2-diacylglycerol 3-beta-D-galactosyltransferase (n-C18 1), encoded by SGL_RS09310.
- 1,2-Diacyl-3-beta-D-galactosyl-sn-glycerol (n-C18 1) + UDPgalactose → Digalactosyl-diacylglycerol(n-C18 1) + UDP C9H11N2O12P2 in the cytosol. Digalactosyldiacylglycerol synthase (n-C18 1), encoded by SGL_RS09310.
- H2O + 1,2-dioctadec-9-12-dienoyl-sn-glycerol 3-phosphate → 1,2-Diacyl-sn-glycerol (dioctadec-9-12-dienoyl, n-C18 2) + Phosphate in the cytosol. Phosphatidate phosphatase (n-C18 2), encoded by SGL_RS14980.
- 1,2-Diacyl-sn-glycerol (dioctadec-9-12-dienoyl, n-C18 2) + UDPgalactose → H+ + 1,2-Diacyl-3-beta-D-galactosyl-sn-glycerol (n-C18 2) + UDP C9H11N2O12P2 in the cytosol. UDPgalactose 1,2-diacylglycerol 3-beta-D-galactosyltransferase (n-C18 2), encoded by SGL_RS09310.
- 1,2-Diacyl-3-beta-D-galactosyl-sn-glycerol (n-C18 2) + UDPgalactose → Digalactosyl-diacylglycerol(n-C18 2) + UDP C9H11N2O12P2 in the cytosol. Digalactosyldiacylglycerol synthase (n-C18 2), encoded by SGL_RS09310.
- H2O + 1,2-dioctadec-6-9-12-trienoyl-sn-glycerol 3-phosphate → 1,2-Diacyl-sn-glycerol (dioctadec-6-9-12-trienoyl, n-C18 3) + Phosphate in the cytosol. Phosphatidate phosphatase (n-C18 3), encoded by SGL_RS14980.
- 1,2-Diacyl-sn-glycerol (dioctadec-6-9-12-trienoyl, n-C18 3) + UDPgalactose → H+ + 1,2-Diacyl-3-beta-D-galactosyl-sn-glycerol (n-C18 3) + UDP C9H11N2O12P2 in the cytosol. UDPgalactose 1,2-diacylglycerol 3-beta-D-galactosyltransferase (n-C18 3), encoded by SGL_RS09310.
- 1,2-Diacyl-3-beta-D-galactosyl-sn-glycerol (n-C18 3) + UDPgalactose → Digalactosyl-diacylglycerol(n-C18 3) + UDP C9H11N2O12P2 in the cytosol. Digalactosyldiacylglycerol synthase (n-C18 3), encoded by SGL_RS09310.
- H2O + 1,2-dioctadec-9-12-15-trienoyl-sn-glycerol 3-phosphate → 1,2-Diacyl-sn-glycerol (dioctadec-9-12-15-trienoyl, n-C18 3) + Phosphate in the cytosol. Phosphatidate phosphatase (n-C18 3), encoded by SGL_RS14980.
- 1,2-Diacyl-sn-glycerol (dioctadec-9-12-15-trienoyl, n-C18 3) + UDPgalactose → H+ + 1,2-Diacyl-3-beta-D-galactosyl-sn-glycerol (n-C18 3) + UDP C9H11N2O12P2 in the cytosol. UDPgalactose 1,2-diacylglycerol 3-beta-D-galactosyltransferase (n-C18 3), encoded by SGL_RS09310.
- 1,2-Diacyl-3-beta-D-galactosyl-sn-glycerol (n-C18 3) + UDPgalactose → Digalactosyl-diacylglycerol(n-C18 3) + UDP C9H11N2O12P2 in the cytosol. Digalactosyldiacylglycerol synthase (n-C18 3), encoded by SGL_RS09310.
- 1,2-Diacyl-sn-glycerol (dihexadecanoyl, n-C16:0) + UDPgalactose → H+ + 1,2-Diacyl-3-beta-D-galactosyl-sn-glycerol (n-C16) + UDP C9H11N2O12P2 in the cytosol. UDPgalactose 1,2-diacylglycerol 3-beta-D-galactosyltransferase (n-C16 0), encoded by SGL_RS09310.
- 1,2-Diacyl-3-beta-D-galactosyl-sn-glycerol (n-C16) + UDPgalactose → Digalactosyl-diacylglycerol(n-C16) + UDP C9H11N2O12P2 in the cytosol. Digalactosyldiacylglycerol synthase (n-C16 0), encoded by SGL_RS09310.
- 1,2-Diacyl-sn-glycerol (dihexadec-9-enoyl, n-C16:1) + UDPgalactose → H+ + 1,2-Diacyl-3-beta-D-galactosyl-sn-glycerol (n-C16 1) + UDP C9H11N2O12P2 in the cytosol. UDPgalactose 1,2-diacylglycerol 3-beta-D-galactosyltransferase (n-C16 1), encoded by SGL_RS09310.
- 1,2-Diacyl-3-beta-D-galactosyl-sn-glycerol (n-C16 1) + UDPgalactose → Digalactosyl-diacylglycerol(n-C16 1) + UDP C9H11N2O12P2 in the cytosol. Digalactosyldiacylglycerol synthase (n-C16 1), encoded by SGL_RS09310.
- 1,2-Diacyl-sn-glycerol (dioctadecanoyl, n-C18:0) + UDPgalactose → H+ + 1,2-Diacyl-3-beta-D-galactosyl-sn-glycerol (n-C18 0) + UDP C9H11N2O12P2 in the cytosol. UDPgalactose 1,2-diacylglycerol 3-beta-D-galactosyltransferase (n-C18 0), encoded by SGL_RS09310.
- 1,2-Diacyl-3-beta-D-galactosyl-sn-glycerol (n-C18 0) + UDPgalactose → Digalactosyl-diacylglycerol(n-C18 0) + UDP C9H11N2O12P2 in the cytosol. Digalactosyldiacylglycerol synthase (n-C18 0), encoded by SGL_RS09310.
- 1,2-Diacyl-sn-glycerol (dioctadec-11-enoyl, n-C18:1) + UDPgalactose → H+ + 1,2-Diacyl-3-beta-D-galactosyl-sn-glycerol (n-C18 1) + UDP C9H11N2O12P2 in the cytosol. UDPgalactose 1,2-diacylglycerol 3-beta-D-galactosyltransferase (n-C18 1), encoded by SGL_RS09310.
- 1,2-Diacyl-3-beta-D-galactosyl-sn-glycerol (n-C18 1) + UDPgalactose → Digalactosyl-diacylglycerol(n-C18 1) + UDP C9H11N2O12P2 in the cytosol. Digalactosyldiacylglycerol synthase (n-C18 1), encoded by SGL_RS09310.